AGORA2 Bacteroides vulgatus ERR1022411: Arginine and proline metabolism
Organism: Bacteroides vulgatus ERR1022411
20 reactions and 19 genes.

reaction | equation | compartment | EC | gene rule | PMID
5DOAN: 5-deoxyadenosine nuclosidase | 5-Deoxyadenosine + H2O -> 5-deoxyribose + Adenine | cytosol | - | - | -
ACGK: acetylglutamate kinase | N-acetyl-L-glutamate(2-) + ATP -> N-acetyl-L-gamma-glutamyl phosphate(3-) + ADP | cytosol | 2.7.2.8 | ERR1022411.contigs.RAST.CDS.4076 | -
ACOTA: acetylornithine transaminase | N(2)-acetyl-L-ornithine + 2-Oxoglutarate <-> 2-acetamido-5-oxopentanoate + L-glutamate | cytosol | 2.6.1.11 | ERR1022411.contigs.RAST.CDS.1722 | -
GLU5K: glutamate 5-kinase | ATP + L-glutamate -> ADP + L-Glutamate 5-phosphate | cytosol | 2.7.2.11 | ERR1022411.contigs.RAST.CDS.3443 | -
G5SDr: Glutamate-5-semialdehyde dehydrogenase, reversible | L-Glutamate 5-phosphate + H+ + NADPH <-> L-Glutamate 5-semialdehyde + NADP+ + phosphate | cytosol | 1.2.1.41 | ERR1022411.contigs.RAST.CDS.3444 | -
ADMDC: Adenosylmethionine Decarboxylase | S-Adenosyl-L-methionine + H+ -> S-Adenosylmethioninamine + CO2 | cytosol | 4.1.1.50 | - | -
AMID: amidase | 4-Guanidinobutanamide + H2O -> 4-Guanidinobutanoate + Ammonium | cytosol | 3.5.1.4 | ERR1022411.contigs.RAST.CDS.1092 or ERR1022411.contigs.RAST.CDS.2669 | -
AMID2: amidase | H2O + 2-Phenylacetamide -> Ammonium + phenylacetate | cytosol | 3.5.1.4 | ERR1022411.contigs.RAST.CDS.2669 or ERR1022411.contigs.RAST.CDS.1092 | -
AMID4: amidase | Acetamide + H2O -> Acetate + Ammonium | cytosol | 3.5.1.4 | ERR1022411.contigs.RAST.CDS.2669 or ERR1022411.contigs.RAST.CDS.1092 | -
AMID5: amidase | Acrylamide + H2O -> acrylate + Ammonium | cytosol | 3.5.1.4 | ERR1022411.contigs.RAST.CDS.1092 or ERR1022411.contigs.RAST.CDS.2669 | -
ARGDC: arginine decarboxylase | L-arginine + H+ -> agmatinium(2+) + CO2 | cytosol | 4.1.1.19 | ERR1022411.contigs.RAST.CDS.4075 | -
AGMD: Agmantine deiminase | agmatinium(2+) + H2O -> N-Carbamoylputrescine + Ammonium | cytosol | 3.5.3.12 | ERR1022411.contigs.RAST.CDS.1093 | -
EHGLAT: L-Erythro-4-Hydroxyglutamate:2-Oxoglutarate Aminotransferase | 2-Oxoglutarate + erythro-4-hydroxy-L-glutamate(1-) -> 4-hydroxy-2-oxoglutarate(2-) + L-glutamate | cytosol | 2.6.1.1 | ERR1022411.contigs.RAST.CDS.2666 or ERR1022411.contigs.RAST.CDS.3693 or ERR1022411.contigs.RAST.CDS.38 or ERR1022411.contigs.RAST.CDS.4418 or ERR1022411.contigs.RAST.CDS.3170 or ERR1022411.contigs.RAST.CDS.1350 | -
DDPGA: 2-dehydro-3-deoxy-phosphogluconate aldolase | 4-hydroxy-2-oxoglutarate(2-) <-> glyoxylate + Pyruvate | cytosol | 4.1.2.14 | ERR1022411.contigs.RAST.CDS.2182 and ERR1022411.contigs.RAST.CDS.2182 | -
MTAN: methylthioadenosine nucleosidase | 5-Methylthioadenosine + H2O -> 5-Methylthio-D-ribose + Adenine | cytosol | 3.2.2.16 | ERR1022411.contigs.RAST.CDS.3178 and ERR1022411.contigs.RAST.CDS.3178 | -
ORNTA: ornithine transaminase | 2-Oxoglutarate + Ornithine -> L-Glutamate 5-semialdehyde + L-glutamate | cytosol | 2.6.1.13 | ERR1022411.contigs.RAST.CDS.2264 | -
P5CRyr: L-ProlineNADP+ 5-oxidoreductase | NADP+ + L-proline <-> 1-Pyrroline-5-carboxylate + 2 H+ + NADPH | cytosol | 1.5.1.2 | ERR1022411.contigs.RAST.CDS.1721 | -
PRO1x: L-ProlineNAD+ 5-Oxidoreductase | NAD+ + L-proline -> 1-Pyrroline-5-carboxylate + 2 H+ + NADH | cytosol | 1.5.1.2, 1.5.99.8 | ERR1022411.contigs.RAST.CDS.1721 | -
PROD2: Proline Dehydrogenase | FAD + L-proline -> 1-Pyrroline-5-carboxylate + FADH2 + H+ | cytosol | 1.5.-.-, 1.5.99.8 | ERR1022411.contigs.RAST.CDS.4344 | -
PROD3: Proline dehydrogenase (trans-4-Hydroxy-L-proline) | trans-4-hydroxy-L-proline + FAD <-> L-1-Pyrroline-3-hydroxy-5-carboxylate + FADH2 + H+ | cytosol | 1.5.99.8 | ERR1022411.contigs.RAST.CDS.4344 | -

Genes: ERR1022411.contigs.RAST.CDS.4076, ERR1022411.contigs.RAST.CDS.1722, ERR1022411.contigs.RAST.CDS.1093, ERR1022411.contigs.RAST.CDS.1092, ERR1022411.contigs.RAST.CDS.2669, ERR1022411.contigs.RAST.CDS.4075, ERR1022411.contigs.RAST.CDS.2182, ERR1022411.contigs.RAST.CDS.2666, ERR1022411.contigs.RAST.CDS.3693, ERR1022411.contigs.RAST.CDS.38, ERR1022411.contigs.RAST.CDS.4418, ERR1022411.contigs.RAST.CDS.3170, ERR1022411.contigs.RAST.CDS.1350, ERR1022411.contigs.RAST.CDS.3444, ERR1022411.contigs.RAST.CDS.3443, ERR1022411.contigs.RAST.CDS.3178, ERR1022411.contigs.RAST.CDS.2264, ERR1022411.contigs.RAST.CDS.1721, ERR1022411.contigs.RAST.CDS.4344